Pathway: Biosynthesis of amino acids - Verrucomicrobia bacterium IMCC26134
KEGG pathway vba01230
Organism: Verrucomicrobia bacterium IMCC26134 (Prokaryotes > Bacteria > Verrucomicrobiota > unclassified Verrucomicrobia)
Derived from the reference map by orthology, which does not show that the pathway is active here.
Class: Pathway map

[Valine/isoleucine biosynthesis, pyruvate => valine / 2-oxobutanoate => isoleucine (module M00019, complete in this genome)]
1) Pyruvate => (S)-2-Acetolactate. (S)-2-Acetolactate + CO2 <=> 2 Pyruvate (R00226, EC 2.2.1.6). Catalysed by acetolactate synthase I/II/III large subunit: IMCC26134_03190, IMCC26134_07890; acetolactate synthase I/III small subunit: IMCC26134_07215.
2) (S)-2-Acetolactate <=> 3-Hydroxy-3-methyl-2-oxobutanoic acid (R05071, EC 1.1.1.86). Catalysed by ketol-acid reductoisomerase: IMCC26134_07210.
3) 3-Hydroxy-3-methyl-2-oxobutanoic acid => (R)-2,3-Dihydroxy-3-methylbutanoate. (R)-2,3-Dihydroxy-3-methylbutanoate + NADP+ <=> 3-Hydroxy-3-methyl-2-oxobutanoic acid + NADPH + H+ (R04440, EC 1.1.1.86). Catalysed by ketol-acid reductoisomerase: IMCC26134_07210.
Alternative to steps 2-3: (S)-2-Acetolactate => (R)-2,3-Dihydroxy-3-methylbutanoate. (R)-2,3-Dihydroxy-3-methylbutanoate + NADP+ <=> (S)-2-Acetolactate + NADPH + H+ (R04439, EC 1.1.1.86). Catalysed by ketol-acid reductoisomerase: IMCC26134_07210.
4) (R)-2,3-Dihydroxy-3-methylbutanoate => 3-Methyl-2-oxobutanoic acid. (R)-2,3-Dihydroxy-3-methylbutanoate <=> 3-Methyl-2-oxobutanoic acid + H2O (R04441, EC 4.2.1.9). Catalysed by dihydroxy-acid dehydratase: IMCC26134_05740.
5) 3-Methyl-2-oxobutanoic acid <=> L-Valine. L-Valine + 2-Oxoglutarate <=> 3-Methyl-2-oxobutanoic acid + L-Glutamate (R01214, EC 2.6.1.42). Catalysed by branched-chain amino acid aminotransferase: IMCC26134_02450, IMCC26134_05485, IMCC26134_10875.
6) New starting compound: 2-Oxobutanoate => (S)-2-Aceto-2-hydroxybutanoate. Pyruvate + 2-Oxobutanoate <=> (S)-2-Aceto-2-hydroxybutanoate + CO2 (R08648, EC 2.2.1.6). Catalysed by acetolactate synthase I/II/III large subunit: IMCC26134_03190, IMCC26134_07890; acetolactate synthase I/III small subunit: IMCC26134_07215.
7) (S)-2-Aceto-2-hydroxybutanoate <=> (R)-3-Hydroxy-3-methyl-2-oxopentanoate (R05069, EC 1.1.1.86). Catalysed by ketol-acid reductoisomerase: IMCC26134_07210.
8) (R)-3-Hydroxy-3-methyl-2-oxopentanoate => (R)-2,3-Dihydroxy-3-methylpentanoate. (R)-2,3-Dihydroxy-3-methylpentanoate + NADP+ <=> (R)-3-Hydroxy-3-methyl-2-oxopentanoate + NADPH + H+ (R05068, EC 1.1.1.86). Catalysed by ketol-acid reductoisomerase: IMCC26134_07210.
9) (R)-2,3-Dihydroxy-3-methylpentanoate => (S)-3-Methyl-2-oxopentanoic acid. (R)-2,3-Dihydroxy-3-methylpentanoate <=> (S)-3-Methyl-2-oxopentanoic acid + H2O (R05070, EC 4.2.1.9). Catalysed by dihydroxy-acid dehydratase: IMCC26134_05740.
10) (S)-3-Methyl-2-oxopentanoic acid <=> L-Isoleucine. L-Isoleucine + 2-Oxoglutarate <=> (S)-3-Methyl-2-oxopentanoic acid + L-Glutamate (R02199, EC 2.6.1.42). Catalysed by branched-chain amino acid aminotransferase: IMCC26134_02450, IMCC26134_05485, IMCC26134_10875.

[Methionine biosynthesis, aspartate => homoserine => methionine (module M00017, complete in this genome)]
1) L-Aspartate => 4-Phospho-L-aspartate. ATP + L-Aspartate <=> ADP + 4-Phospho-L-aspartate (R00480, EC 2.7.2.4). Catalysed by aspartate kinase: IMCC26134_03765.
2) 4-Phospho-L-aspartate => L-Aspartate 4-semialdehyde. L-Aspartate 4-semialdehyde + Orthophosphate + NADP+ <=> 4-Phospho-L-aspartate + NADPH + H+ (R02291, EC 1.2.1.11). Catalysed by aspartate-semialdehyde dehydrogenase: IMCC26134_07225.
3) L-Aspartate 4-semialdehyde => L-Homoserine. L-Homoserine + NAD+ <=> L-Aspartate 4-semialdehyde + NADH + H+ (R01773, EC 1.1.1.3). Catalysed by homoserine dehydrogenase: IMCC26134_03760. Alternatively: L-Homoserine + NADP+ <=> L-Aspartate 4-semialdehyde + NADPH + H+ (R01775, EC 1.1.1.3). Catalysed by homoserine dehydrogenase: IMCC26134_03760.
4) L-Homoserine => O-Succinyl-L-homoserine. Succinyl-CoA + L-Homoserine <=> CoA + O-Succinyl-L-homoserine (R01777, EC 2.3.1.46). Catalysed by homoserine O-acetyltransferase/O-succinyltransferase: metX (IMCC26134_12745).
5) O-Succinyl-L-homoserine => L-Cystathionine. O-Succinyl-L-homoserine + L-Cysteine <=> L-Cystathionine + Succinate (R03260, EC 2.5.1.48). Catalysed by cystathionine gamma-synthase: IMCC26134_00355.
6) From the product of step 3: L-Homoserine => O-Phospho-L-homoserine. ATP + L-Homoserine <=> ADP + O-Phospho-L-homoserine (R01771, EC 2.7.1.39). Catalysed by homoserine kinase: IMCC26134_01120.
7) O-Phospho-L-homoserine => L-Cystathionine. Reaction R13363. No gene is listed for this step.
8) L-Cystathionine => L-Homocysteine. L-Cystathionine + H2O <=> L-Homocysteine + Ammonia + Pyruvate (R01286, EC 4.4.1.13). Catalysed by cysteine-S-conjugate beta-lyase: IMCC26134_14455.
9) L-Homocysteine => L-Methionine. 5-Methyltetrahydrofolate + L-Homocysteine <=> Tetrahydrofolate + L-Methionine (R00946, EC 2.1.1.13). Catalysed by 5-methyltetrahydrofolate--homocysteine methyltransferase: IMCC26134_01530, IMCC26134_01535.

[Lysine biosynthesis, DAP aminotransferase pathway, aspartate => lysine (module M00527, complete in this genome)]
1) L-Aspartate => 4-Phospho-L-aspartate. Reaction R00480 (IMCC26134_03765), as in step 1 of module M00017.
2) 4-Phospho-L-aspartate => L-Aspartate 4-semialdehyde. Reaction R02291 (IMCC26134_07225), as in step 2 of module M00017.
3) L-Aspartate 4-semialdehyde => (2S,4S)-4-Hydroxy-2,3,4,5-tetrahydrodipicolinate. L-Aspartate 4-semialdehyde + Pyruvate <=> (2S,4S)-4-Hydroxy-2,3,4,5-tetrahydrodipicolinate + H2O (R10147, EC 4.3.3.7). Catalysed by 4-hydroxy-tetrahydrodipicolinate synthase: IMCC26134_03330.
4) (2S,4S)-4-Hydroxy-2,3,4,5-tetrahydrodipicolinate => 2,3,4,5-Tetrahydrodipicolinate. 2,3,4,5-Tetrahydrodipicolinate + NAD+ + H2O <=> (2S,4S)-4-Hydroxy-2,3,4,5-tetrahydrodipicolinate + NADH + H+ (R04198, EC 1.17.1.8). Catalysed by 4-hydroxy-tetrahydrodipicolinate reductase: IMCC26134_03325. Alternatively: 2,3,4,5-Tetrahydrodipicolinate + NADP+ + H2O <=> (2S,4S)-4-Hydroxy-2,3,4,5-tetrahydrodipicolinate + NADPH + H+ (R04199, EC 1.17.1.8). Catalysed by 4-hydroxy-tetrahydrodipicolinate reductase: IMCC26134_03325.
5) 2,3,4,5-Tetrahydrodipicolinate => LL-2,6-Diaminoheptanedioate. LL-2,6-Diaminoheptanedioate + 2-Oxoglutarate <=> 2,3,4,5-Tetrahydrodipicolinate + L-Glutamate + H2O (R07613, EC 2.6.1.83). Catalysed by LL-diaminopimelate aminotransferase: IMCC26134_10765.
6) LL-2,6-Diaminoheptanedioate <=> meso-2,6-Diaminoheptanedioate (R02735, EC 5.1.1.7). Catalysed by diaminopimelate epimerase: IMCC26134_03990.
7) meso-2,6-Diaminoheptanedioate => L-Lysine. meso-2,6-Diaminoheptanedioate <=> L-Lysine + CO2 (R00451, EC 4.1.1.20). Catalysed by diaminopimelate decarboxylase: IMCC26134_11220.

[Tryptophan biosynthesis, chorismate => tryptophan (module M00023, complete in this genome)]
1) Chorismate => Anthranilate. Chorismate + Ammonia <=> Anthranilate + Pyruvate + H2O (R00985, EC 4.1.3.27). Catalysed by anthranilate synthase component I: IMCC26134_09565; anthranilate synthase component II: IMCC26134_12910. Alternatively: Chorismate + L-Glutamine <=> Anthranilate + Pyruvate + L-Glutamate (R00986, EC 4.1.3.27). Catalysed by anthranilate synthase component I: IMCC26134_09565; anthranilate synthase component II: IMCC26134_12910.
2) Anthranilate => N-(5-Phospho-D-ribosyl)anthranilate. N-(5-Phospho-D-ribosyl)anthranilate + Diphosphate <=> Anthranilate + 5-Phospho-alpha-D-ribose 1-diphosphate (R01073, EC 2.4.2.18). Catalysed by anthranilate phosphoribosyltransferase: IMCC26134_05665.
3) N-(5-Phospho-D-ribosyl)anthranilate <=> 1-(2-Carboxyphenylamino)-1-deoxy-D-ribulose 5-phosphate (R03509, EC 5.3.1.24). Catalysed by phosphoribosylanthranilate isomerase: IMCC26134_05800.
4) 1-(2-Carboxyphenylamino)-1-deoxy-D-ribulose 5-phosphate => Indoleglycerol phosphate. 1-(2-Carboxyphenylamino)-1-deoxy-D-ribulose 5-phosphate <=> Indoleglycerol phosphate + CO2 + H2O (R03508, EC 4.1.1.48). Catalysed by indole-3-glycerol phosphate synthase: IMCC26134_08310.
5) Indoleglycerol phosphate => L-Tryptophan. L-Serine + Indoleglycerol phosphate <=> L-Tryptophan + D-Glyceraldehyde 3-phosphate + H2O (R02722, EC 4.2.1.20). Catalysed by tryptophan synthase alpha chain: IMCC26134_02205; tryptophan synthase beta chain: IMCC26134_04925.

[Glycolysis, core module involving three-carbon compounds (module M00002, complete in this genome)]
1) Glycerone phosphate <=> D-Glyceraldehyde 3-phosphate. D-Glyceraldehyde 3-phosphate <=> Glycerone phosphate (R01015, EC 5.3.1.1). Catalysed by triosephosphate isomerase (TIM): tpiA (IMCC26134_06410).
2) D-Glyceraldehyde 3-phosphate <=> 3-Phospho-D-glyceroyl phosphate. D-Glyceraldehyde 3-phosphate + Orthophosphate + NAD+ <=> 3-Phospho-D-glyceroyl phosphate + NADH + H+ (R01061, EC 1.2.1.12). Catalysed by glyceraldehyde 3-phosphate dehydrogenase (phosphorylating): IMCC26134_06400.
3) 3-Phospho-D-glyceroyl phosphate <=> 3-Phospho-D-glycerate. ATP + 3-Phospho-D-glycerate <=> ADP + 3-Phospho-D-glyceroyl phosphate (R01512, EC 2.7.2.3). Catalysed by phosphoglycerate kinase: pgk (IMCC26134_06405).
4) 3-Phospho-D-glycerate <=> 2-Phospho-D-glycerate. 2-Phospho-D-glycerate <=> 3-Phospho-D-glycerate (R01518, EC 5.4.2.12). Catalysed by 2,3-bisphosphoglycerate-independent phosphoglycerate mutase: IMCC26134_05975.
5) 2-Phospho-D-glycerate <=> Phosphoenolpyruvate. 2-Phospho-D-glycerate <=> Phosphoenolpyruvate + H2O (R00658, EC 4.2.1.11). Catalysed by enolase 1/2/3: eno (IMCC26134_07045).
6) Phosphoenolpyruvate => Pyruvate. ATP + Pyruvate <=> ADP + Phosphoenolpyruvate (R00200, EC 2.7.1.40). Catalysed by pyruvate kinase: IMCC26134_13810.

[Ornithine biosynthesis, glutamate => ornithine (module M00028, complete in this genome)]
1) L-Glutamate => N-Acetyl-L-glutamate. Acetyl-CoA + L-Glutamate <=> CoA + N-Acetyl-L-glutamate (R00259, EC 2.3.1.1). Catalysed by glutamate N-acetyltransferase / amino-acid N-acetyltransferase: IMCC26134_15225; amino-acid N-acetyltransferase: IMCC26134_08790.
2) N-Acetyl-L-glutamate => N-Acetyl-L-glutamate 5-phosphate. ATP + N-Acetyl-L-glutamate <=> ADP + N-Acetyl-L-glutamate 5-phosphate (R02649, EC 2.7.2.8). Catalysed by acetylglutamate kinase: IMCC26134_15220.
3) N-Acetyl-L-glutamate 5-phosphate => N-Acetyl-L-glutamate 5-semialdehyde. N-Acetyl-L-glutamate 5-semialdehyde + Orthophosphate + NADP+ <=> N-Acetyl-L-glutamate 5-phosphate + NADPH + H+ (R03443, EC 1.2.1.38). Catalysed by N-acetyl-gamma-glutamyl-phosphate reductase: IMCC26134_00275.
4) N-Acetyl-L-glutamate 5-semialdehyde => N-Acetylornithine. N-Acetylornithine + 2-Oxoglutarate <=> N-Acetyl-L-glutamate 5-semialdehyde + L-Glutamate (R02283, EC 2.6.1.11). Catalysed by acetylornithine/N-succinyldiaminopimelate aminotransferase: IMCC26134_15215.
5) N-Acetylornithine => L-Ornithine. N-Acetylornithine + L-Glutamate <=> L-Ornithine + N-Acetyl-L-glutamate (R02282, EC 2.3.1.35). Catalysed by glutamate N-acetyltransferase / amino-acid N-acetyltransferase: IMCC26134_15225.

[Pentose phosphate pathway, non-oxidative phase, fructose-6P => ribose-5P (module M00007, complete in this genome)]
1) D-Fructose 6-phosphate + D-Glyceraldehyde 3-phosphate <=> D-Erythrose 4-phosphate + D-Xylulose 5-phosphate (R01067, EC 2.2.1.1). Catalysed by transketolase: IMCC26134_01975, IMCC26134_01980, IMCC26134_03910.
2) D-Erythrose 4-phosphate + D-Fructose 6-phosphate <=> Sedoheptulose 7-phosphate + D-Glyceraldehyde 3-phosphate. Sedoheptulose 7-phosphate + D-Glyceraldehyde 3-phosphate <=> D-Erythrose 4-phosphate + D-Fructose 6-phosphate (R08575, EC 2.2.1.2). Catalysed by transaldolase: IMCC26134_01415.
3) Sedoheptulose 7-phosphate + D-Glyceraldehyde 3-phosphate <=> D-Ribose 5-phosphate + D-Xylulose 5-phosphate (R01641, EC 2.2.1.1). Catalysed by transketolase: IMCC26134_01975, IMCC26134_01980, IMCC26134_03910.
4) D-Xylulose 5-phosphate <=> D-Ribulose 5-phosphate. D-Ribulose 5-phosphate <=> D-Xylulose 5-phosphate (R01529, EC 5.1.3.1). Catalysed by ribulose-phosphate 3-epimerase: IMCC26134_05630.
5) D-Ribulose 5-phosphate <=> D-Ribose 5-phosphate. D-Ribose 5-phosphate <=> D-Ribulose 5-phosphate (R01056, EC 5.3.1.6). Catalysed by ribose 5-phosphate isomerase B: IMCC26134_03430.

[Citrate cycle, first carbon oxidation, oxaloacetate => 2-oxoglutarate (module M00010, complete in this genome)]
1) Oxaloacetate + Acetyl-CoA => Citrate. Citrate + CoA <=> Acetyl-CoA + H2O + Oxaloacetate (R00351, EC 2.3.3.1). Catalysed by citrate synthase: gltA (IMCC26134_12960).
2) Citrate => Isocitrate. Citrate <=> cis-Aconitate + H2O (R01325, EC 4.2.1.3). Catalysed by aconitate hydratase: acnA (IMCC26134_04915). Then: Isocitrate <=> cis-Aconitate + H2O (R01900, EC 4.2.1.3). Catalysed by aconitate hydratase: acnA. Alternatively: Citrate <=> Isocitrate (R01324, EC 4.2.1.3). Catalysed by aconitate hydratase: acnA.
3) Isocitrate => 2-Oxoglutarate. Isocitrate + NADP+ <=> Oxalosuccinate + NADPH + H+ (R01899, EC 1.1.1.42). Catalysed by isocitrate dehydrogenase: IMCC26134_10960. Then: Oxalosuccinate <=> 2-Oxoglutarate + CO2 (R00268, EC 1.1.1.42). Catalysed by isocitrate dehydrogenase: IMCC26134_10960. Alternatively: Isocitrate + NADP+ <=> 2-Oxoglutarate + CO2 + NADPH + H+ (R00267, EC 1.1.1.42). Catalysed by isocitrate dehydrogenase: IMCC26134_10960.

[Proline biosynthesis, glutamate => proline (module M00015, complete in this genome)]
1) L-Glutamate => L-Glutamyl 5-phosphate. ATP + L-Glutamate <=> ADP + L-Glutamyl 5-phosphate (R00239, EC 2.7.2.11). Catalysed by glutamate 5-kinase: IMCC26134_08385.
2) L-Glutamyl 5-phosphate => L-Glutamate 5-semialdehyde. L-Glutamate 5-semialdehyde + Orthophosphate + NADP+ <=> L-Glutamyl 5-phosphate + NADPH + H+ (R03313, EC 1.2.1.41). Catalysed by glutamate-5-semialdehyde dehydrogenase: proA (IMCC26134_14945).
3) L-Glutamate 5-semialdehyde => (S)-1-Pyrroline-5-carboxylate. L-Glutamate 5-semialdehyde <=> (S)-1-Pyrroline-5-carboxylate + H2O (R03314). Non-enzymatic.
4) (S)-1-Pyrroline-5-carboxylate => L-Proline. L-Proline + NADP+ <=> (S)-1-Pyrroline-5-carboxylate + NADPH + H+ (R01251, EC 1.5.1.2). Catalysed by pyrroline-5-carboxylate reductase: IMCC26134_04485.

[Arginine biosynthesis, ornithine => arginine (module M00844, complete in this genome)]
1) Carbamoyl phosphate + L-Ornithine => L-Citrulline. Carbamoyl phosphate + L-Ornithine <=> Orthophosphate + L-Citrulline (R01398, EC 2.1.3.3). Catalysed by ornithine carbamoyltransferase: IMCC26134_15210.
2) L-Citrulline + L-Aspartate => N-(L-Arginino)succinate. ATP + L-Citrulline + L-Aspartate <=> AMP + Diphosphate + N-(L-Arginino)succinate (R01954, EC 6.3.4.5). Catalysed by argininosuccinate synthase: IMCC26134_15205.
3) N-(L-Arginino)succinate => L-Arginine + Fumarate. N-(L-Arginino)succinate <=> Fumarate + L-Arginine (R01086, EC 4.3.2.1). Catalysed by argininosuccinate lyase: IMCC26134_07010.

[Cysteine biosynthesis, serine => cysteine (module M00021, complete in this genome)]
1) L-Serine => O-Acetyl-L-serine. L-Serine + Acetyl-CoA <=> O-Acetyl-L-serine + CoA (R00586, EC 2.3.1.30). Catalysed by serine O-acetyltransferase: IMCC26134_06105.
2) O-Acetyl-L-serine + Hydrogen sulfide => L-Cysteine. O-Acetyl-L-serine + Hydrogen sulfide <=> L-Cysteine + Acetate (R00897, EC 2.5.1.47). Catalysed by cysteine synthase: IMCC26134_04280.

[Lysine biosynthesis, succinyl-DAP pathway, aspartate => lysine (module M00016, partly present)]
1) L-Aspartate => 4-Phospho-L-aspartate. Reaction R00480 (IMCC26134_03765), as in step 1 of module M00017.
2) 4-Phospho-L-aspartate => L-Aspartate 4-semialdehyde. Reaction R02291 (IMCC26134_07225), as in step 2 of module M00017.
3) L-Aspartate 4-semialdehyde => (2S,4S)-4-Hydroxy-2,3,4,5-tetrahydrodipicolinate. Reaction R10147 (IMCC26134_03330), as in step 3 of module M00527.
4) (2S,4S)-4-Hydroxy-2,3,4,5-tetrahydrodipicolinate => 2,3,4,5-Tetrahydrodipicolinate. Reaction R04198 (IMCC26134_03325), as in step 4 of module M00527. Alternatively: Reaction R04199 (IMCC26134_03325), as in step 4 of module M00527.
5) 2,3,4,5-Tetrahydrodipicolinate => N-Succinyl-2-L-amino-6-oxoheptanedioate. Reaction R04365. No gene is listed for this step.
6) N-Succinyl-2-L-amino-6-oxoheptanedioate => N-Succinyl-LL-2,6-diaminoheptanedioate. N-Succinyl-LL-2,6-diaminoheptanedioate + 2-Oxoglutarate <=> N-Succinyl-2-L-amino-6-oxoheptanedioate + L-Glutamate (R04475, EC 2.6.1.17). Catalysed by acetylornithine/N-succinyldiaminopimelate aminotransferase: IMCC26134_15215.
7) N-Succinyl-LL-2,6-diaminoheptanedioate => LL-2,6-Diaminoheptanedioate. N-Succinyl-LL-2,6-diaminoheptanedioate + H2O <=> Succinate + LL-2,6-Diaminoheptanedioate (R02734, EC 3.5.1.18). Catalysed by succinyl-diaminopimelate desuccinylase: IMCC26134_13960.
8) LL-2,6-Diaminoheptanedioate => meso-2,6-Diaminoheptanedioate. Reaction R02735 (IMCC26134_03990), as in step 6 of module M00527.
9) meso-2,6-Diaminoheptanedioate => L-Lysine. Reaction R00451 (IMCC26134_11220), as in step 7 of module M00527.

[Histidine biosynthesis, PRPP => histidine (module M00026, partly present)]
1) 5-Phospho-alpha-D-ribose 1-diphosphate => 1-(5-Phospho-D-ribosyl)-ATP. 1-(5-Phospho-D-ribosyl)-ATP + Diphosphate <=> ATP + 5-Phospho-alpha-D-ribose 1-diphosphate (R01071, EC 2.4.2.17). Catalysed by ATP phosphoribosyltransferase: IMCC26134_02855.
2) 1-(5-Phospho-D-ribosyl)-ATP => Phosphoribosyl-AMP. Reaction R04035. No gene is listed for this step.
3) Phosphoribosyl-AMP => 5-(5-Phospho-D-ribosylaminoformimino)-1-(5-phosphoribosyl)-imidazole-4-carboxamide. Phosphoribosyl-AMP + H2O <=> 5-(5-Phospho-D-ribosylaminoformimino)-1-(5-phosphoribosyl)-imidazole-4-carboxamide (R04037, EC 3.5.4.19). Catalysed by phosphoribosyl-AMP cyclohydrolase: IMCC26134_00905.
4) 5-(5-Phospho-D-ribosylaminoformimino)-1-(5-phosphoribosyl)-imidazole-4-carboxamide <=> N-(5'-Phospho-D-1'-ribulosylformimino)-5-amino-1-(5''-phospho-D-ribosyl)-4-imidazolecarboxamide (R04640, EC 5.3.1.16). Catalysed by phosphoribosylformimino-5-aminoimidazole carboxamide ribotide isomerase: IMCC26134_13890.
5) N-(5'-Phospho-D-1'-ribulosylformimino)-5-amino-1-(5''-phospho-D-ribosyl)-4-imidazolecarboxamide => D-erythro-1-(Imidazol-4-yl)glycerol 3-phosphate. N-(5'-Phospho-D-1'-ribulosylformimino)-5-amino-1-(5''-phospho-D-ribosyl)-4-imidazolecarboxamide + L-Glutamine <=> D-erythro-1-(Imidazol-4-yl)glycerol 3-phosphate + 1-(5'-Phosphoribosyl)-5-amino-4-imidazolecarboxamide + L-Glutamate (R04558, EC 4.3.2.10). Catalysed by imidazole glycerol-phosphate synthase subunit HisF: IMCC26134_05775; imidazole glycerol-phosphate synthase subunit HisH: IMCC26134_12965.
6) D-erythro-1-(Imidazol-4-yl)glycerol 3-phosphate => 3-(Imidazol-4-yl)-2-oxopropyl phosphate. D-erythro-1-(Imidazol-4-yl)glycerol 3-phosphate <=> 3-(Imidazol-4-yl)-2-oxopropyl phosphate + H2O (R03457, EC 4.2.1.19). Catalysed by imidazoleglycerol-phosphate dehydratase: IMCC26134_12970.
7) 3-(Imidazol-4-yl)-2-oxopropyl phosphate => L-Histidinol phosphate. L-Histidinol phosphate + 2-Oxoglutarate <=> 3-(Imidazol-4-yl)-2-oxopropyl phosphate + L-Glutamate (R03243, EC 2.6.1.9). Catalysed by histidinol-phosphate aminotransferase: IMCC26134_01265, IMCC26134_12975.
8) L-Histidinol phosphate => L-Histidinol. L-Histidinol phosphate + H2O <=> L-Histidinol + Orthophosphate (R03013, EC 3.1.3.15). Catalysed by histidinol-phosphatase (PHP family): IMCC26134_14085; histidinol-phosphatase: IMCC26134_14650.
9) L-Histidinol => L-Histidinal. L-Histidinol + NAD+ <=> L-Histidinal + NADH + H+ (R03012, EC 1.1.1.23). Catalysed by histidinol dehydrogenase: IMCC26134_12980.
10) L-Histidinal => L-Histidine. L-Histidinal + H2O + NAD+ <=> L-Histidine + NADH + H+ (R01163, EC 1.1.1.23). Catalysed by histidinol dehydrogenase: IMCC26134_12980.

[Shikimate pathway, phosphoenolpyruvate + erythrose-4P => chorismate (module M00022, partly present)]
1) Phosphoenolpyruvate + D-Erythrose 4-phosphate => 2-Dehydro-3-deoxy-D-arabino-heptonate 7-phosphate. Phosphoenolpyruvate + D-Erythrose 4-phosphate + H2O <=> 2-Dehydro-3-deoxy-D-arabino-heptonate 7-phosphate + Orthophosphate (R01826, EC 2.5.1.54). Catalysed by 3-deoxy-7-phosphoheptulonate synthase: IMCC26134_13630.
2) 2-Dehydro-3-deoxy-D-arabino-heptonate 7-phosphate => 3-Dehydroquinate. 2-Dehydro-3-deoxy-D-arabino-heptonate 7-phosphate <=> 3-Dehydroquinate + Orthophosphate (R03083, EC 4.2.3.4). Catalysed by 3-dehydroquinate synthase: IMCC26134_03200, IMCC26134_05450.
3) 3-Dehydroquinate => 3-Dehydroshikimate. 3-Dehydroquinate <=> 3-Dehydroshikimate + H2O (R03084, EC 4.2.1.10). Catalysed by 3-dehydroquinate dehydratase II: IMCC26134_04295.
4) 3-Dehydroshikimate => Shikimate. Reaction R02413. No gene is listed for this step.
5) Shikimate => Shikimate 3-phosphate. ATP + Shikimate <=> ADP + Shikimate 3-phosphate (R02412, EC 2.7.1.71). Catalysed by shikimate kinase: IMCC26134_08640.
6) Shikimate 3-phosphate => 5-O-(1-Carboxyvinyl)-3-phosphoshikimate. Phosphoenolpyruvate + Shikimate 3-phosphate <=> Orthophosphate + 5-O-(1-Carboxyvinyl)-3-phosphoshikimate (R03460, EC 2.5.1.19). Catalysed by 3-phosphoshikimate 1-carboxyvinyltransferase: IMCC26134_06745.
7) 5-O-(1-Carboxyvinyl)-3-phosphoshikimate => Chorismate. 5-O-(1-Carboxyvinyl)-3-phosphoshikimate <=> Chorismate + Orthophosphate (R01714, EC 4.2.3.5). Catalysed by chorismate synthase: IMCC26134_01295.

[Isoleucine biosynthesis, pyruvate => 2-oxobutanoate (module M00535, partly present)]
1) Pyruvate => (R)-2-Methylmalate. Reaction R07399. No gene is listed for this step.
2) (R)-2-Methylmalate => 2-Methylmaleate. (R)-2-Methylmalate <=> 2-Methylmaleate + H2O (R03896, EC 4.2.1.35). Catalysed by 3-isopropylmalate/(R)-2-methylmalate dehydratase large subunit: IMCC26134_02415; 3-isopropylmalate/(R)-2-methylmalate dehydratase small subunit: IMCC26134_02410.
3) 2-Methylmaleate => D-erythro-3-Methylmalate. 2-Methylmaleate + H2O <=> D-erythro-3-Methylmalate (R03898, EC 4.2.1.35). Catalysed by 3-isopropylmalate/(R)-2-methylmalate dehydratase large subunit: IMCC26134_02415; 3-isopropylmalate/(R)-2-methylmalate dehydratase small subunit: IMCC26134_02410.
4) D-erythro-3-Methylmalate => 2-Oxobutanoate. 2-Oxobutanoate + CO2 + NADH + H+ <=> D-erythro-3-Methylmalate + NAD+ (R00994, EC 1.1.1.85). Catalysed by 3-isopropylmalate dehydrogenase: IMCC26134_03085.

[Serine biosynthesis, glycerate-3P => serine (module M00020, partly present)]
1) 3-Phospho-D-glycerate <=> 3-Phosphonooxypyruvate. 3-Phospho-D-glycerate + NAD+ <=> 3-Phosphonooxypyruvate + NADH + H+ (R01513, EC 1.1.1.95). Catalysed by D-3-phosphoglycerate dehydrogenase / 2-oxoglutarate reductase: IMCC26134_08985, IMCC26134_10020.
2) 3-Phosphonooxypyruvate <=> O-Phospho-L-serine. Reaction R04173. No gene is listed for this step.
3) O-Phospho-L-serine => L-Serine. O-Phospho-L-serine + H2O <=> L-Serine + Orthophosphate (R00582, EC 3.1.3.3). Catalysed by phosphoserine phosphatase: IMCC26134_05910.

[Formaldehyde assimilation, ribulose monophosphate pathway (module M00345, partly present)]
1) D-Ribulose 5-phosphate + Formaldehyde <=> D-arabino-Hex-3-ulose 6-phosphate. Reaction R05338. No gene is listed for this step.
2) D-arabino-Hex-3-ulose 6-phosphate <=> D-Fructose 6-phosphate. Reaction R05339. No gene is listed for this step.
3) D-Fructose 6-phosphate <=> D-Fructose 1,6-bisphosphate. ATP + D-Fructose 6-phosphate <=> ADP + D-Fructose 1,6-bisphosphate (R00756, EC 2.7.1.11). Catalysed by ATP-dependent phosphofructokinase / diphosphate-dependent phosphofructokinase: IMCC26134_14495.
4) D-Fructose 1,6-bisphosphate <=> D-Glyceraldehyde 3-phosphate. D-Fructose 1,6-bisphosphate <=> Glycerone phosphate + D-Glyceraldehyde 3-phosphate (R01068, EC 4.1.2.13). Catalysed by fructose-bisphosphate aldolase, class II: IMCC26134_08830.

[Further reactions]
L-Methionine => S-Adenosyl-L-methionine. Orthophosphate + Diphosphate + S-Adenosyl-L-methionine <=> ATP + L-Methionine + H2O (R00177, EC 2.5.1.6). Catalysed by S-adenosylmethionine synthetase: IMCC26134_05285, IMCC26134_10140.
S-Adenosyl-L-homocysteine => S-Ribosyl-L-homocysteine. S-Adenosyl-L-homocysteine + H2O <=> S-Ribosyl-L-homocysteine + Adenine (R00194, EC 3.2.2.9). Catalysed by adenosylhomocysteine nucleosidase: IMCC26134_04180.
O-Phospho-L-homoserine => L-Threonine. O-Phospho-L-homoserine + H2O <=> L-Threonine + Orthophosphate (R01466, EC 4.2.3.1). Catalysed by threonine synthase: IMCC26134_03795.
Chorismate <=> Prephenate (R01715, EC 5.4.99.5). Catalysed by chorismate mutase / prephenate dehydratase: IMCC26134_07520.
Prephenate => Phenylpyruvate. Prephenate <=> Phenylpyruvate + H2O + CO2 (R01373, EC 4.2.1.51). Catalysed by chorismate mutase / prephenate dehydratase: IMCC26134_07520.
Phenylpyruvate => L-Phenylalanine. L-Phenylalanine + 2-Oxoglutarate <=> Phenylpyruvate + L-Glutamate (R00694, EC 2.6.1.1, 2.6.1.9). Catalysed by aspartate aminotransferase: IMCC26134_06615; histidinol-phosphate aminotransferase: IMCC26134_01265, IMCC26134_12975.
3-(4-Hydroxyphenyl)pyruvate => L-Tyrosine. L-Tyrosine + 2-Oxoglutarate <=> 3-(4-Hydroxyphenyl)pyruvate + L-Glutamate (R00734, EC 2.6.1.1, 2.6.1.9). Catalysed by aspartate aminotransferase: IMCC26134_06615; histidinol-phosphate aminotransferase: IMCC26134_01265, IMCC26134_12975.
L-Arogenate => L-Phenylalanine. L-Arogenate <=> L-Phenylalanine + H2O + CO2 (R00691, EC 4.2.1.51). Catalysed by chorismate mutase / prephenate dehydratase: IMCC26134_07520.
D-Ribose 5-phosphate => 5-Phospho-alpha-D-ribose 1-diphosphate. ATP + D-Ribose 5-phosphate <=> AMP + 5-Phospho-alpha-D-ribose 1-diphosphate (R01049, EC 2.7.6.1). Catalysed by ribose-phosphate pyrophosphokinase: IMCC26134_06440.
Pyruvate => Oxaloacetate. ATP + Pyruvate + HCO3- <=> ADP + Orthophosphate + Oxaloacetate (R00344, EC 6.4.1.1). Catalysed by pyruvate carboxylase: IMCC26134_00050; pyruvate carboxylase subunit B: IMCC26134_02895.
3-Methyl-2-oxobutanoic acid => alpha-Isopropylmalate. alpha-Isopropylmalate + CoA <=> Acetyl-CoA + 3-Methyl-2-oxobutanoic acid + H2O (R01213, EC 2.3.3.13). Catalysed by 2-isopropylmalate synthase: IMCC26134_10205, IMCC26134_10685.
alpha-Isopropylmalate => (2R,3S)-3-Isopropylmalate. (2R,3S)-3-Isopropylmalate <=> alpha-Isopropylmalate (R10170, EC 4.2.1.33). Catalysed by 3-isopropylmalate/(R)-2-methylmalate dehydratase large subunit: IMCC26134_02415; 3-isopropylmalate/(R)-2-methylmalate dehydratase small subunit: IMCC26134_02410.
(2R,3S)-3-Isopropylmalate => 4-Methyl-2-oxopentanoate. (2R,3S)-3-Isopropylmalate + NAD+ <=> 4-Methyl-2-oxopentanoate + CO2 + NADH + H+ (R10052, EC 1.1.1.85). Catalysed by 3-isopropylmalate dehydrogenase: IMCC26134_03085.
L-Aspartate <=> Oxaloacetate. L-Aspartate + 2-Oxoglutarate <=> Oxaloacetate + L-Glutamate (R00355, EC 2.6.1.1). Catalysed by aspartate aminotransferase: IMCC26134_06615.
L-Aspartate => L-Asparagine. ATP + L-Aspartate + L-Glutamine + H2O <=> AMP + Diphosphate + L-Asparagine + L-Glutamate (R00578, EC 6.3.5.4). Catalysed by asparagine synthase (glutamine-hydrolysing): IMCC26134_06160.
L-Glutamate => L-Glutamine. ATP + L-Glutamate + Ammonia <=> ADP + Orthophosphate + L-Glutamine (R00253, EC 6.3.1.2). Catalysed by glutamine synthetase: IMCC26134_04965.
L-Glutamine => L-Glutamate. 2 L-Glutamate + NADP+ <=> L-Glutamine + 2-Oxoglutarate + NADPH + H+ (R00114, EC 1.4.1.13). Catalysed by glutamate synthase (NADPH) large chain: IMCC26134_00195; glutamate synthase (NADPH) small chain: IMCC26134_00200.
Glycine <=> L-Serine. 5,10-Methylenetetrahydrofolate + Glycine + H2O <=> Tetrahydrofolate + L-Serine (R00945, EC 2.1.2.1). Catalysed by glycine hydroxymethyltransferase: IMCC26134_07060.
(S)-1-Pyrroline-5-carboxylate => L-Proline. L-Proline + NAD+ <=> (S)-1-Pyrroline-5-carboxylate + NADH + H+ (R01248, EC 1.5.1.2). Catalysed by pyrroline-5-carboxylate reductase: IMCC26134_04485.
O-Phospho-L-serine => L-Cysteine. O-Phospho-L-serine + Hydrogen sulfide <=> L-Cysteine + Orthophosphate (R07274, EC 2.5.1.47). Catalysed by cysteine synthase: IMCC26134_04280.
L-Histidinol => L-Histidine. L-Histidinol + 2 NAD+ + H2O <=> L-Histidine + 2 NADH + 2 H+ (R01158, EC 1.1.1.23). Catalysed by histidinol dehydrogenase: IMCC26134_12980.
L-Leucine <=> 4-Methyl-2-oxopentanoate. L-Leucine + 2-Oxoglutarate <=> 4-Methyl-2-oxopentanoate + L-Glutamate (R01090, EC 2.6.1.42). Catalysed by branched-chain amino acid aminotransferase: IMCC26134_02450, IMCC26134_05485, IMCC26134_10875.

[Modules complete in this genome]
Lysine biosynthesis, DAP aminotransferase pathway, aspartate => lysine (M00527)
Valine/isoleucine biosynthesis, pyruvate => valine / 2-oxobutanoate => isoleucine (M00019)
Cysteine biosynthesis, serine => cysteine (M00021)
Tryptophan biosynthesis, chorismate => tryptophan (M00023)
Ornithine biosynthesis, glutamate => ornithine (M00028)
Citrate cycle, first carbon oxidation, oxaloacetate => 2-oxoglutarate (M00010)
Glycolysis, core module involving three-carbon compounds (M00002)
PRPP biosynthesis, ribose-5P => PRPP (M00005)
Pentose phosphate pathway, non-oxidative phase, fructose-6P => ribose-5P (M00007)
Proline biosynthesis, glutamate => proline (M00015)
Methionine biosynthesis, aspartate => homoserine => methionine (M00017)
Threonine biosynthesis, aspartate => homoserine => threonine (M00018)
Leucine biosynthesis, 2-oxoisovalerate => 2-oxoisocaproate (M00432)
Arginine biosynthesis, ornithine => arginine (M00844)
